One subsystem of Generated by homology with MetaCyc database (JunGeng/Microbiota-D3), a genome-scale metabolic model of an organism or community that the file does not name: 3 reactions and 6 genes.

1. glucose-1-phosphate thymidylyltransferase;dTDP-glucose pyrophosphorylase, EC 2.7.7.24
   alpha-D-glucopyranose 1-phosphate + H+ + dTTP → dTDP-alpha-D-glucose + diphosphate  (system)
   Genes: WP_003499774.1 or WP_003502735.1 or WP_003510597.1

2. dTDP-glucose 4,6-dehydratase;dTDP-D-glucose 4,6-dehydratase;dTDP-glucose-4,6-dehydratase, EC 4.2.1.46
   dTDP-alpha-D-glucose → dTDP-4-dehydro-6-deoxy-alpha-D-glucopyranose + H2O  (system)
   Genes: WP_003502737.1 or WP_044911275.1

3. dTDP-4-amino-4,6-dideoxy-D-glucose transaminase, EC 2.6.1.33
   2-oxoglutarate + dTDP-viosamine ⇌ dTDP-4-dehydro-6-deoxy-alpha-D-glucopyranose + L-glutamate  (system)
   Genes: WP_003499776.1

Genes: WP_003499774.1, WP_003502735.1, WP_003510597.1, WP_003502737.1, WP_044911275.1, WP_003499776.1

Subsystem: dTDP-N-acetylviosamine biosynthesis